A KEGG organism pathway
Organism: Corynebacterium pseudotuberculosis 42/02-A (Prokaryotes > Bacteria > Actinomycetota > Corynebacterium)
Genes are placed on KEGG's reference pathway by orthology. The organism may not use every step.

Reaction sequence 1
(1) ADP => dADP. dADP + Thioredoxin disulfide + H2O <=> Thioredoxin + ADP (R02017, EC 1.17.4.1). Catalysed by ribonucleoside-diphosphate reductase alpha chain: nrdE (Cp4202_1665); ribonucleoside-diphosphate reductase beta chain: nrdF2 (Cp4202_1662), nrdF (Cp4202_1715).
(2) dADP <=> dATP. ATP + dADP <=> ADP + dATP (R01137, EC 2.7.4.6). Catalysed by nucleoside-diphosphate kinase: ndk (Cp4202_1580).
(3) New starting compound: GDP => dGDP. dGDP + Thioredoxin disulfide + H2O <=> GDP + Thioredoxin (R02019, EC 1.17.4.1). Catalysed by ribonucleoside-diphosphate reductase alpha chain: nrdE; ribonucleoside-diphosphate reductase beta chain: nrdF2, nrdF.
(4) dGDP <=> dGTP. ATP + dGDP <=> ADP + dGTP (R01857, EC 2.7.4.6). Catalysed by nucleoside-diphosphate kinase: ndk.
(5) New starting compound: CDP => dCDP. dCDP + Thioredoxin disulfide + H2O <=> Thioredoxin + CDP (R02024, EC 1.17.4.1). Catalysed by ribonucleoside-diphosphate reductase alpha chain: nrdE; ribonucleoside-diphosphate reductase beta chain: nrdF2, nrdF.
(6) dCDP <=> dCTP. ATP + dCDP <=> ADP + dCTP (R02326, EC 2.7.4.6). Catalysed by nucleoside-diphosphate kinase: ndk.
(7) New starting compound: UDP <=> dUDP. dUDP + Thioredoxin disulfide + H2O <=> Thioredoxin + UDP (R02018, EC 1.17.4.1). Catalysed by ribonucleoside-diphosphate reductase alpha chain: nrdE; ribonucleoside-diphosphate reductase beta chain: nrdF2, nrdF.
(8) dUDP <=> dUTP. ATP + dUDP <=> ADP + dUTP (R02331, EC 2.7.4.6). Catalysed by nucleoside-diphosphate kinase: ndk.

Reaction sequence 2
(1) UDP <=> dUDP. Reaction R02018 (nrdE, nrdF2, nrdF), as in step 7 of reaction sequence 1.
(2) dUDP <=> dUTP. Reaction R02331 (ndk), as in step 8 of reaction sequence 1.
(3) dUTP => dUMP. dUTP + H2O <=> dUMP + Diphosphate (R02100, EC 3.6.1.23). Catalysed by dUTP diphosphatase: dut (Cp4202_1192).
(4) dUMP => dTMP. dUMP + 5,10-Methylenetetrahydrofolate <=> Dihydrofolate + dTMP (R02101, EC 2.1.1.45). Catalysed by thymidylate synthase: thyA (Cp4202_0626). Alternatively: 5,10-Methylenetetrahydrofolate + dUMP + NADPH + H+ <=> Tetrahydrofolate + dTMP + NADP+ (R06613, EC 2.1.1.148). Catalysed by thymidylate synthase (FAD): thyX (Cp4202_1255).
(5) dTMP => dTDP. ATP + dTMP <=> ADP + dTDP (R02094, EC 2.7.4.9). Catalysed by dTMP kinase: tmk (Cp4202_0509).
(6) dTDP <=> dTTP. ATP + dTDP <=> ADP + dTTP (R02093, EC 2.7.4.6). Catalysed by nucleoside-diphosphate kinase: ndk.

Reaction sequence 3
(1) IMP => Xanthosine 5'-phosphate. IMP + NAD+ + H2O <=> Xanthosine 5'-phosphate + NADH + H+ (R01130, EC 1.1.1.205). Catalysed by IMP dehydrogenase: guaB (Cp4202_0419), guaB2 (Cp4202_0420).
(2) Xanthosine 5'-phosphate => GMP. ATP + Xanthosine 5'-phosphate + Ammonia <=> AMP + Diphosphate + GMP (R01230, EC 6.3.5.2). Catalysed by GMP synthase (glutamine-hydrolysing): guaA (Cp4202_0422), Cp4202_1069. Alternatively: ATP + Xanthosine 5'-phosphate + L-Glutamine + H2O <=> AMP + Diphosphate + GMP + L-Glutamate (R01231, EC 6.3.5.2). Catalysed by GMP synthase (glutamine-hydrolysing): guaA, Cp4202_1069.
(3) GMP <=> GDP. ATP + GMP <=> ADP + GDP (R00332, EC 2.7.4.8). Catalysed by guanylate kinase: gmk (Cp4202_1116).
(4) GDP <=> GTP. ATP + GDP <=> ADP + GTP (R00330, EC 2.7.4.6). Catalysed by nucleoside-diphosphate kinase: ndk.

Reaction sequence 4
(1) IMP => N6-(1,2-Dicarboxyethyl)-AMP. GTP + IMP + L-Aspartate <=> GDP + Orthophosphate + N6-(1,2-Dicarboxyethyl)-AMP (R01135, EC 6.3.4.4). Catalysed by adenylosuccinate synthase: purA (Cp4202_1841).
(2) N6-(1,2-Dicarboxyethyl)-AMP => AMP. N6-(1,2-Dicarboxyethyl)-AMP <=> Fumarate + AMP (R01083, EC 4.3.2.2). Catalysed by adenylosuccinate lyase: purB (Cp4202_1724).
(3) AMP <=> ADP. ATP + AMP <=> 2 ADP (R00127, EC 2.7.4.3). Catalysed by adenylate kinase: adk (Cp4202_0381).
(4) ADP <=> ATP. ATP + NDP <=> ADP + Nucleoside triphosphate (R00331, EC 2.7.4.6). Catalysed by nucleoside-diphosphate kinase: ndk.

Reaction sequence 5 (genes listed for only part of it)
(1) AMP => IMP. Reaction R00181. No gene is listed for this step.
(2) IMP => Inosine. IMP + H2O <=> Inosine + Orthophosphate (R01126, EC 3.1.3.5). Catalysed by 5'-nucleotidase: Cp4202_1491.
(3) From the substrate of step 1: AMP => Adenosine. AMP + H2O <=> Adenosine + Orthophosphate (R00183, EC 3.1.3.5). Catalysed by 5'-nucleotidase: Cp4202_1491.
(4) Adenosine => Inosine. Adenosine + H2O <=> Inosine + Ammonia (R01560, EC 3.5.4.4). Catalysed by adenosine deaminase: add (Cp4202_0459); purine-nucleoside/S-methyl-5'-thioadenosine phosphorylase / adenosine deaminase: Cp4202_1377.
(5) Inosine <=> Hypoxanthine. Inosine + Orthophosphate <=> Hypoxanthine + alpha-D-Ribose 1-phosphate (R01863, EC 2.4.2.1). Catalysed by purine-nucleoside phosphorylase: deoD (Cp4202_0158); purine-nucleoside/S-methyl-5'-thioadenosine phosphorylase / adenosine deaminase: Cp4202_1377.
(6) Hypoxanthine => Xanthine. Reaction R01768 or R01769. No gene is listed for this step.
(7) Xanthine => Urate. Reaction R02103 or R02107. No gene is listed for this step.

Reaction sequence 6 (genes listed for only part of it)
(1) UMP <=> UDP. ATP + UMP <=> ADP + UDP (R00158, EC 2.7.4.22). Catalysed by uridylate kinase: pyrH (Cp4202_1297).
(2) UDP <=> UTP. ATP + UDP <=> ADP + UTP (R00156, EC 2.7.4.6). Catalysed by nucleoside-diphosphate kinase: ndk.
(3) UTP => CTP. Reaction R00571 or R00573. No gene is listed for this step.
(4) CTP <=> CDP. ATP + CDP <=> ADP + CTP (R00570, EC 2.7.4.6). Catalysed by nucleoside-diphosphate kinase: ndk.

Reaction sequence 7 (genes listed for only part of it)
(1) GMP => Guanosine. GMP + H2O <=> Guanosine + Orthophosphate (R01227, EC 3.1.3.5). Catalysed by 5'-nucleotidase: Cp4202_1491.
(2) Guanosine <=> Guanine. Guanosine + Orthophosphate <=> Guanine + alpha-D-Ribose 1-phosphate (R02147, EC 2.4.2.1). Catalysed by purine-nucleoside phosphorylase: deoD; purine-nucleoside/S-methyl-5'-thioadenosine phosphorylase / adenosine deaminase: Cp4202_1377.
(3) Guanine => Xanthine. Reaction R01676. No gene is listed for this step.
(4) Xanthine => Urate. Reaction R02103 or R02107. No gene is listed for this step.

Further reactions
  AMP => Adenine. AMP + H2O <=> Adenine + D-Ribose 5-phosphate (R00182, EC 3.2.2.4). Catalysed by AMP nucleosidase: amn (Cp4202_0063).
  Adenine <=> AMP. AMP + Diphosphate <=> Adenine + 5-Phospho-alpha-D-ribose 1-diphosphate (R00190, EC 2.4.2.7). Catalysed by adenine phosphoribosyltransferase: apt (Cp4202_1159).
  Hypoxanthine => IMP. IMP + Diphosphate <=> Hypoxanthine + 5-Phospho-alpha-D-ribose 1-diphosphate (R01132, EC 2.4.2.8). Catalysed by hypoxanthine phosphoribosyltransferase: hpt (Cp4202_1784).
  GMP => IMP. IMP + Ammonia + NADP+ <=> GMP + NADPH + H+ (R01134, EC 1.7.1.7). Catalysed by GMP reductase: Cp4202_1463.
  dGTP => Deoxyguanosine. dGTP + H2O <=> Deoxyguanosine + Triphosphate (R01856, EC 3.1.5.1). Catalysed by dGTPase: dgt (Cp4202_1501).
  dGMP => Deoxyguanosine. dGMP + H2O <=> Deoxyguanosine + Orthophosphate (R01968, EC 3.1.3.5). Catalysed by 5'-nucleotidase: Cp4202_1491.
  Deoxyguanosine <=> Guanine. Deoxyguanosine + Orthophosphate <=> Guanine + 2-Deoxy-D-ribose 1-phosphate (R01969, EC 2.4.2.1). Catalysed by purine-nucleoside phosphorylase: deoD.
  Guanine => GMP. GMP + Diphosphate <=> Guanine + 5-Phospho-alpha-D-ribose 1-diphosphate (R01229, EC 2.4.2.8). Catalysed by hypoxanthine phosphoribosyltransferase: hpt.
  dGMP <=> dGDP. ATP + dGMP <=> ADP + dGDP (R02090, EC 2.7.4.8). Catalysed by guanylate kinase: gmk.
  Uracil => UMP. UMP + Diphosphate <=> Uracil + 5-Phospho-alpha-D-ribose 1-diphosphate (R00966, EC 2.4.2.9). Catalysed by uracil phosphoribosyltransferase: upp (Cp4202_0463); pyrimidine operon attenuation protein / uracil phosphoribosyltransferase: pyrR (Cp4202_1124).
  UMP => Uridine. UMP + H2O <=> Uridine + Orthophosphate (R00963, EC 3.1.3.5). Catalysed by 5'-nucleotidase: Cp4202_1491.
  Uridine => Uracil. Uridine + H2O <=> Uracil + D-Ribose (R01080, EC 3.2.2.3). Catalysed by inosine/uridine nucleosidase: iunH2 (Cp4202_1765).
  CMP => Cytidine. CMP + H2O <=> Cytidine + Orthophosphate (R00511, EC 3.1.3.5). Catalysed by 5'-nucleotidase: Cp4202_1491.
  CMP <=> CDP. ATP + CMP <=> ADP + CDP (R00512, EC 2.7.4.25). Catalysed by CMP/dCMP kinase: cmk (Cp4202_0969).
  Cytidine => Uridine. Cytidine + H2O <=> Uridine + Ammonia (R01878, EC 3.5.4.5). Catalysed by cytidine deaminase: cdd (Cp4202_1983).
  dUMP => dUDP. ATP + dUMP <=> ADP + dUDP (R02098, EC 2.7.4.9). Catalysed by dTMP kinase: tmk.
  dUMP => Deoxyuridine. dUMP + H2O <=> Deoxyuridine + Orthophosphate (R02102, EC 3.1.3.5). Catalysed by 5'-nucleotidase: Cp4202_1491.
  dCMP => Deoxycytidine. dCMP + H2O <=> Deoxycytidine + Orthophosphate (R01664, EC 3.1.3.5). Catalysed by 5'-nucleotidase: Cp4202_1491.
  dCMP <=> dCDP. ATP + dCMP <=> ADP + dCDP (R01665, EC 2.7.4.25). Catalysed by CMP/dCMP kinase: cmk.
  Deoxycytidine => Deoxyuridine. Deoxycytidine + H2O <=> Deoxyuridine + Ammonia (R02485, EC 3.5.4.5). Catalysed by cytidine deaminase: cdd.
  dCTP => dUTP. dCTP + H2O <=> dUTP + Ammonia (R02325, EC 3.5.4.13). Catalysed by dCTP deaminase: dcd (Cp4202_1925).
  dTMP => Thymidine. dTMP + H2O <=> Thymidine + Orthophosphate (R01569, EC 3.1.3.5). Catalysed by 5'-nucleotidase: Cp4202_1491.
  Thymidine <=> Thymine. Thymidine + Orthophosphate <=> Thymine + 2-Deoxy-D-ribose 1-phosphate (R01570, EC 2.4.2.4). Catalysed by thymidine phosphorylase: deoA (Cp4202_1984).
  dTTP => dTMP. dTTP + H2O <=> dTMP + Diphosphate (R11323, EC 3.6.1.-). Catalysed by nucleoside triphosphate pyrophosphatase: maf (Cp4202_0477).
  Inosine => Hypoxanthine. Inosine + H2O <=> Hypoxanthine + D-Ribose (R01770, EC 3.2.2.2). Catalysed by inosine/uridine nucleosidase: iunH2.
  Adenosine <=> Adenine. Adenosine + Orthophosphate <=> Adenine + alpha-D-Ribose 1-phosphate (R01561, EC 2.4.2.1). Catalysed by purine-nucleoside phosphorylase: deoD; purine-nucleoside/S-methyl-5'-thioadenosine phosphorylase / adenosine deaminase: Cp4202_1377.
  Xanthine => Xanthosine 5'-phosphate. Xanthosine 5'-phosphate + Diphosphate <=> Xanthine + 5-Phospho-alpha-D-ribose 1-diphosphate (R02142, EC 2.4.2.8). Catalysed by hypoxanthine phosphoribosyltransferase: hpt.
  Xanthosine 5'-phosphate => Xanthosine. Xanthosine 5'-phosphate + H2O <=> Xanthosine + Orthophosphate (R02719, EC 3.1.3.5). Catalysed by 5'-nucleotidase: Cp4202_1491.
  Xanthosine <=> Xanthine. Xanthosine + Orthophosphate <=> Xanthine + alpha-D-Ribose 1-phosphate (R02297, EC 2.4.2.1). Catalysed by purine-nucleoside phosphorylase: deoD.
  ATP => dATP. ATP + Formate <=> dATP + CO2 + H2O (R11634, EC 1.1.98.6). Catalysed by ribonucleoside-triphosphate reductase (formate): nrdD (Cp4202_0329).
  GTP => dGTP. GTP + Formate <=> dGTP + CO2 + H2O (R11633, EC 1.1.98.6). Catalysed by ribonucleoside-triphosphate reductase (formate): nrdD.
  UTP => UMP. UTP + H2O <=> UMP + Diphosphate (R00662, EC 3.6.1.-). Catalysed by nucleoside triphosphate pyrophosphatase: maf.
  UTP => dUTP. UTP + Formate <=> dUTP + CO2 + H2O (R11635, EC 1.1.98.6). Catalysed by ribonucleoside-triphosphate reductase (formate): nrdD.
  CTP => CMP. CTP + H2O <=> CMP + Diphosphate (R00515, EC 3.6.1.-). Catalysed by nucleoside triphosphate pyrophosphatase: maf.
  CTP => dCTP. CTP + Formate <=> dCTP + CO2 + H2O (R11636, EC 1.1.98.6). Catalysed by ribonucleoside-triphosphate reductase (formate): nrdD.
  XTP => Xanthosine 5'-phosphate. XTP + H2O <=> Xanthosine 5'-phosphate + Diphosphate (R02720, EC 3.6.1.66). Catalysed by XTP/dITP diphosphohydrolase: Cp4202_1645.
  dIDP <=> dITP. ATP + dIDP <=> ADP + dITP (R03530, EC 2.7.4.6). Catalysed by nucleoside-diphosphate kinase: ndk.
  dITP => 2'-Deoxyinosine 5'-phosphate. dITP + H2O <=> 2'-Deoxyinosine 5'-phosphate + Diphosphate (R03531, EC 3.6.1.66). Catalysed by XTP/dITP diphosphohydrolase: Cp4202_1645.
  2'-Deoxyinosine 5'-phosphate => Deoxyinosine. 2'-Deoxyinosine 5'-phosphate + H2O <=> Deoxyinosine + Orthophosphate (R12958, EC 3.1.3.5). Catalysed by 5'-nucleotidase: Cp4202_1491.
  Deoxyinosine <=> Hypoxanthine. Deoxyinosine + Orthophosphate <=> Hypoxanthine + 2-Deoxy-D-ribose 1-phosphate (R02748, EC 2.4.2.1). Catalysed by purine-nucleoside phosphorylase: deoD.
  IDP <=> ITP. ATP + IDP <=> ADP + ITP (R00722, EC 2.7.4.6). Catalysed by nucleoside-diphosphate kinase: ndk.
  dAMP <=> dADP. ATP + dAMP <=> ADP + dADP (R01547, EC 2.7.4.3). Catalysed by adenylate kinase: adk.
  dAMP => Deoxyadenosine. dAMP + H2O <=> Deoxyadenosine + Orthophosphate (R02088, EC 3.1.3.5). Catalysed by 5'-nucleotidase: Cp4202_1491.
  Deoxyadenosine => Deoxyinosine. Deoxyadenosine + H2O <=> Deoxyinosine + Ammonia (R02556, EC 3.5.4.4). Catalysed by adenosine deaminase: add.
  Deoxyadenosine <=> Adenine. Deoxyadenosine + Orthophosphate <=> Adenine + 2-Deoxy-D-ribose 1-phosphate (R02557, EC 2.4.2.1). Catalysed by purine-nucleoside phosphorylase: deoD.

Name of this pathway: Nucleotide metabolism - Corynebacterium pseudotuberculosis 42/02-A
KEGG pathway cos01232
Class: Pathway map

Modules complete in this genome
  Adenine ribonucleotide biosynthesis, IMP => ADP,ATP (M00049)
  Guanine ribonucleotide biosynthesis, IMP => GDP,GTP (M00050)
  Deoxyribonucleotide biosynthesis, ADP/GDP/CDP/UDP => dATP/dGTP/dCTP/dUTP (M00053)
  Pyrimidine deoxyribonucleotide biosynthesis, UDP => dTTP (M00938)
